# Dioxin degradation - Diaphorobacter sp. JS3051
KEGG pathway dis00621
Organism: Diaphorobacter sp. JS3051 (Prokaryotes > Bacteria > Betaproteobacteria > Diaphorobacter)
Projected from a reference pathway through KEGG orthologs, so not all of it need apply to this organism.
Only part of this genome's gene assignments is listed here.
Class: Metabolism > Xenobiotics biodegradation and metabolism

Dioxins and dioxin-like compounds, including PCDDs, PCDFs and PCBs, are persistent organic pollutants (POPs) that are resistant to environmental degradation. However, POPs can be degraded by certain microorganisms with acquisition of a novel set of enzymes, such as biphenyl degradation by Paraburkholderia xenovorans LB400 involving four novel enzymes encoded in operon-like structures. DDT, another POP, and carbazol are also known to be degraded in similar pathways.

## Reactions
* 2-Hydroxy-2,4-pentadienoate => 4-Hydroxy-2-oxopentanoate. 2-Hydroxy-2,4-pentadienoate + H2O <=> 4-Hydroxy-2-oxopentanoate (R02601, EC 4.2.1.80). Catalysed by 2-oxopent-4-enoate/cis-2-oxohex-4-enoate hydratase: dmpE (I3K84_11925).
* 4-Hydroxy-2-oxopentanoate => Pyruvate + Acetaldehyde. Acetaldehyde + Pyruvate <=> 4-Hydroxy-2-oxopentanoate (R00750, EC 4.1.3.39). Catalysed by 4-hydroxy-2-oxovalerate/4-hydroxy-2-oxohexanoate aldolase: dmpG (I3K84_11915).
* gamma-Oxalocrotonate => 2-Hydroxy-2,4-pentadienoate. gamma-Oxalocrotonate <=> 2-Hydroxy-2,4-pentadienoate + CO2 (R02602, EC 4.1.1.77). Catalysed by 2-oxo-3-hexenedioate decarboxylase: dmpH (I3K84_11910).
